# Cobalamin transport and metabolism - Brucella canis SVA13
KEGG pathway bcas04980
Organism: Brucella canis SVA13 (Prokaryotes > Bacteria > Alphaproteobacteria > Brucella)
Derived from the reference map by orthology, which does not show that the pathway is active here.
Class: Organismal Systems > Digestive system

Interactions and regulation (reference wiring, genes placed by orthology):
* Key: -> activation, -| inhibition, => induced expression, =| repressed expression, --- binding, -+- dissociation, ..> indirect effect, -/- lost interaction, ... state change.
* DA85_09485 [MMAB] -> Cob(II)alamin (binding/association)
* Cobamide coenzyme -> DA85_05690 [MUT]

Genes:
* DA85_09485: cob(I)yrinic acid a c-diamide adenosyltransferase [K00798; EC 2.5.1.17]
* DA85_05690: methylmalonyl-CoA mutase [K01847; EC 5.4.99.2]
* DA85_00915: methionine synthase [K00548; EC 2.1.1.13]
